Sulfur metabolism in an organism or community that the file does not name
Subsystem of Lu2021_Ylipolytica_MODEL2109130007 (rpazuki/Organisms-Of-Interest), a genome-scale metabolic model of an organism or community that the file does not name. It holds 18 reactions and 35 genes.

1. ATP adenylyltransferase (r_0223), EC 2.7.7.5, 2.7.7.53
   ADP + GTP + H+ => P1-(5'-adenosyl),P4-(5'-guanosyl) tetraphosphate + phosphate  (cytoplasm)
   Genes: YDR530C

2. ATP adenylyltransferase (r_0224), EC 2.7.7.5, 2.7.7.53
   GDP + GTP + H+ => P(1),P(4)-bis(5'-guanosyl) tetraphosphate + phosphate  (cytoplasm)
   Genes: YDR530C

3. O-acetylhomoserine (thiol)-lyase (r_0812), EC 2.5.1.47, 2.5.1.49
   methanethiol + O-acetyl-L-homoserine => acetate + H+ + L-methionine  (cytoplasm)
   Genes: YLR303W
   Evidence: PMID 15042590

4. sulfate adenylyltransferase (r_1025), EC 2.7.7.4
   ATP + H+ + sulphate => 5'-adenylyl sulfate + diphosphate  (cytoplasm)
   Genes: YJR010W
   Evidence: PMID 197388

5. adenylyl-sulfate kinase (r_0154), EC 2.7.1.25
   5'-adenylyl sulfate + ATP => 3'-phospho-5'-adenylyl sulfate + ADP + H+  (cytoplasm)
   Genes: YKL001C
   Evidence: PMID 1654509

6. phosphoadenylyl-sulfate reductase (thioredoxin) (r_0883), EC 1.8.4.8
   3'-phospho-5'-adenylyl sulfate + TRX1 => adenosine 3',5'-bismonophosphate + 2 H+ + sulphite + TRX1 disulphide  (cytoplasm)
   Genes: YGR209C and YPR167C
   Evidence: PMID 2203779

7. 3',5'-bisphosphate nucleotidase (r_0032), EC 3.1.3.7
   adenosine 3',5'-bismonophosphate + H2O => AMP + phosphate  (cytoplasm)
   Genes: YOL064C
   Evidence: PMID 7809627

8. sulfite reductase (NADPH2) (r_1027), EC 1.8.1.2
   5 H+ + 3 NADPH + sulphite => 3 H2O + hydrogen sulfide + 3 NADP(+)  (cytoplasm)
   Genes: YFR030W and YJR137C

9. cysteine synthase (r_0312), EC 2.5.1.47, 2.5.1.49
   hydrogen sulfide + O-acetyl-L-serine => acetate + H+ + L-cysteine  (cytoplasm)
   Genes: YLR303W
   Evidence: PMID 21623372, 7765825

10. cystathionine gamma-synthase (r_0311), EC 2.5.1.48
   L-cysteine + O-acetyl-L-homoserine => acetate + H+ + L-cystathionine  (cytoplasm)
   Genes: YML082W
   Evidence: PMID 10821189

11. O-acetylhomoserine (thiol)-lyase (r_0813), EC 2.5.1.47, 2.5.1.49
   hydrogen sulfide + O-acetyl-L-homoserine => acetate + H+ + L-homocysteine  (cytoplasm)
   Genes: YLR303W
   Evidence: PMID 15042590

12. sulfate adenylyltransferase (ADP) (r_1026), EC 2.7.7.5, 2.7.7.53
   ADP + H+ + sulphate => 5'-adenylyl sulfate + phosphate  (cytoplasm)
   Genes: YDR530C
   Evidence: PMID 2556364

13. (R)-lactate:ferricytochrome-c 2-oxidoreductase (r_0001), EC 1.1.2.4, 1.1.99.-
   (R)-lactate [cytoplasm] + 2 ferricytochrome c [mitochondrion] => 2 ferrocytochrome c [mitochondrion] + pyruvate [cytoplasm]
   Genes: (YDL174C and YEL039C) or (YEL039C and YDL178W)

14. ferrocytochrome-c:hydrogen-peroxide oxidoreductase (r_0437), EC 1.11.1.5
   2 ferrocytochrome c + hydrogen peroxide => 2 ferricytochrome c + 2 H2O  (mitochondrion)
   Genes: YEL039C and YKR066C

15. (R)-lactate:ferricytochrome-c 2-oxidoreductase (r_0002), EC 1.1.2.4, 1.1.99.-
   (R)-lactate + 2 ferricytochrome c => 2 ferrocytochrome c + pyruvate  (mitochondrion)
   Genes: YDL178W and YEL039C

16. ferrocytochrome-c:oxygen oxidoreductase (r_0438), EC 1.9.3.1
   ferrocytochrome c [mitochondrion] + 1.266 H+ [mitochondrion] + 0.25 oxygen [mitochondrion] => ferricytochrome c [mitochondrion] + 0.633 H+ [cytoplasm] + 0.5 H2O [mitochondrion]
   Genes: (YCR087C-A and YDL067C and YDR231C and YHR116W and YLL018C-A and YPL132W) or (YDL067C and YEL039C and YGL187C and YGL191W and YHR051W and YLR039C and YLR395C and YMR256C and YNL052W) or (YCR087C-A and YDL067C and YDR231C and YHR116W and YLL018C-A and YPL132W)
   Evidence: PMID 21964735

17. (S)-lactate:ferricytochrome-c 2-oxidoreductase (r_0004), EC 1.1.2.3
   (S)-lactate [cytoplasm] + 2 ferricytochrome c [mitochondrion] => 2 ferrocytochrome c [mitochondrion] + pyruvate [cytoplasm]
   Genes: YEL039C and YML054C

18. ubiquinol:ferricytochrome c reductase (r_0439), EC 1.10.2.2
   2 ferricytochrome c [mitochondrion] + 1.266 H+ [mitochondrion] + ubiquinol-6 [mitochondrion] => 2 ferrocytochrome c [mitochondrion] + 2.532 H+ [cytoplasm] + ubiquinone-6 [mitochondrion]
   Genes: YDR529C and YEL024W and YEL039C and YFR033C and YGR183C and YJL166W and YOR065W and YPR191W

Genes: YDL174C, YEL039C, YDL178W, YML054C, YOL064C, YKL001C, YDR530C, YML082W, YLR303W, YKR066C, YCR087C-A, YDL067C, YDR231C, YHR116W, YLL018C-A, YPL132W, YGL187C, YGL191W, YHR051W, YLR039C, YLR395C, YMR256C, YNL052W, YDR529C, YEL024W, YFR033C, YGR183C, YJL166W, YOR065W, YPR191W, YGR209C, YPR167C, YJR010W, YFR030W, YJR137C